Organism: Homo sapiens
Category: Metabolic

## Summary
A triglyceride (TG, triacylglycerol, TAG, or triacylglyceride) is an ester derived from glycerol and three fatty acids. Triglycerides are the main constituents of body fat in humans and other animals, as well as vegetable fat. They are also present in the blood to enable the bidirectional transference of adipose fat and blood glucose from the liver, and are a major component of human skin oils. (Wikipedia) De novo biosynthesis of triglycerides is also known as the phosphatidic acid pathway, and it is mainly associated with the liver and adipose tissue. All membrane-localized enzymes are coloured dark green in the image. First, dihydroxyacetone phosphate (or glycerone phosphate) from glycolysis is used by the cytosolic enzyme glycerol-3-phosphate dehydrogenase [NAD(+)] to synthesize sn-glycerol 3-phosphate. Second, the mitochondrial outer membrane enzyme glycerol-3-phosphate acyltransferase esterifies an acyl-group to the sn-1 position of sn-glycerol 3-phosphate to form 1-acyl-sn-glycerol 3-phosphate (lysophosphatidic acid or LPA). The next three steps are localized to the endoplasmic reticulum membrane. The enzyme 1-acyl-sn-glycerol-3-phosphate acyltransferase converts LPA into phosphatidic acid (1,2-diacyl-sn-glycerol 3-phosphate) by esterifying an acyl-group to the sn-2 position of the glycerol backbone. Next, magnesium-dependent phosphatidate phosphatase catalyzes the conversion of phosphatidic acid into diacylglycerol. Last, the enzyme diacylglycerol O-acyltransferase synthesizes triacylglycerol from diacylglycerol and a fatty acyl-CoA.

## Reactions and transport
1. NADH + Dihydroxyacetone phosphate + Hydrogen Ion => NAD + Glycerol 3-phosphate; catalyst: Glycerol-3-phosphate dehydrogenase [NAD(+)], cytoplasmic (GPD1)
2. Docosanoyl-CoA + Glycerol 3-phosphate => Coenzyme A + LPA(22:0/0:0); catalyst: Glycerol-3-phosphate acyltransferase 1, mitochondrial (GPAM)
3. Isododecanoyl-CoA + LPA(22:0/0:0) => Coenzyme A + PA(22:0/i-12:0); catalyst: 1-acyl-sn-glycerol-3-phosphate acyltransferase alpha (AGPAT1)
4. Water + PA(22:0/i-12:0) => DG(22:0/i-12:0/0:0) + Phosphate; catalyst: Phosphatidate phosphatase LPIN1 (LPIN1)
5. DG(22:0/i-12:0/0:0) + Isoeicosanoyl-CoA => Coenzyme A + TG(22:0/i-12:0/i-20:0); catalyst: Diacylglycerol O-acyltransferase 1 (DGAT1)

## Linked pathways
Glycolysis via Dihydroxyacetone phosphate

## Proteins
Glycerol-3-phosphate acyltransferase 1, mitochondrial (GPAM, Q9HCL2); Glycerol-3-phosphate dehydrogenase [NAD(+)], cytoplasmic (GPD1, P21695); 1-acyl-sn-glycerol-3-phosphate acyltransferase alpha (AGPAT1, Q99943); Diacylglycerol O-acyltransferase 1 (DGAT1, O75907); Phosphatidate phosphatase LPIN1 (LPIN1, Q14693)

## Metabolites
Coenzyme A; DG(22:0/i-12:0/0:0); Dihydroxyacetone phosphate; Docosanoyl-CoA; Glycerol 3-phosphate; Hydrogen Ion; Isododecanoyl-CoA; Isoeicosanoyl-CoA; LPA(22:0/0:0); NAD; NADH; PA(22:0/i-12:0); Phosphate; TG(22:0/i-12:0/i-20:0); Water

## References
PMID 18238778, PMID 21873652, PMID 16214399, PMID 8944226, PMID 24549054, PMID 7772607, PMID 14702039, PMID 17974005

Pathway: De Novo Triacylglycerol Biosynthesis TG(22:0/i-12:0/i-20:0) (SMP0036504, PW037406)